Model Exported from COBRA Toolbox (duartetorreserick/Genome-scale_metabolic_reconstruction): superpathway of carotenoid biosynthesis in plants
Organism: an organism or community that the file does not name
4 reactions and 6 genes.
The model file names no subsystems; reactions are grouped by the subsystem or pathway that their identifiers have in BiGG, VMH, KEGG or MetaCyc, so a group may be only a fragment of its pathway.

reaction | equation | compartment | EC | gene rule | PMID
RXN-7979: zeaxanthin,NADH:oxygen oxidoreductase | 2 H+ + oxygen + antheraxanthin + 2 a reduced ferredoxin [iron-sulfur] cluster => H2O + violaxanthin + 2 an oxidized ferredoxin [iron-sulfur] cluster | cytosol | - | G_PHVUL.003G243800 or G_PHVUL.011G214600 or G_PHVUL.L004437 or G_PHVUL.002G018700 | -
RXN-7984: violaxanthin:ascorbate oxidoreductase | H+ + violaxanthin + L-ascorbate => H2O + L-dehydro-ascorbate + antheraxanthin | cytosol | - | G_PHVUL.006G108200 or G_PHVUL.002G265800 | -
RXN-7985: antheraxanthin:ascorbate oxidoreductase | H+ + antheraxanthin + L-ascorbate => H2O + L-dehydro-ascorbate + zeaxanthin | cytosol | - | G_PHVUL.006G108200 or G_PHVUL.002G265800 | -
RXN-7978: zeaxanthin,NADH:oxygen oxidoreductase | 2 H+ + oxygen + 2 a reduced ferredoxin [iron-sulfur] cluster + zeaxanthin => H2O + antheraxanthin + 2 an oxidized ferredoxin [iron-sulfur] cluster | cytosol | - | G_PHVUL.003G243800 or G_PHVUL.011G214600 or G_PHVUL.L004437 or G_PHVUL.002G018700 | -

Genes: G_PHVUL.003G243800, G_PHVUL.011G214600, G_PHVUL.L004437, G_PHVUL.002G018700, G_PHVUL.006G108200, G_PHVUL.002G265800